C_beijerinckii_13821 (DriesClose/Validation-PaRMMoSaHN): glucosinolate biosynthesis from tryptophan
Organism: an organism or community that the file does not name
7 reactions and 5 genes.

1. L-Cysteine hydrogen-sulfide-lyase (deaminating; pyruvate-forming) (rxn00566_c0), EC 4.4.1.1, 4.2.1.15
   H2O + L-Cysteine -> H+ + Pyruvate + NH3 + H2S  (cytosol)
   Genes: EGBHEG_14115 or EGBHEG_16955 or EGBHEG_23870 or EGBHEG_23875 or EGBHEG_25975

2. L-Cystine L-Cysteine-lyase (deaminating) (rxn01735_c0), EC 4.4.1.1, 4.2.1.15
   H2O + L-Cystine <-> Pyruvate + NH3 + Thiocysteine  (cytosol)
   Genes: EGBHEG_14115 or EGBHEG_16955 or EGBHEG_23870 or EGBHEG_23875 or EGBHEG_25975

3. Cystathionine L-homocysteine-lyase (deaminating) (rxn00950_c0), EC 4.4.1.13, 4.4.1.6, 4.4.1.8
   H2O + Cystathionine -> Pyruvate + NH3 + Homocysteine  (cytosol)
   Genes: EGBHEG_16955 or EGBHEG_23870 or EGBHEG_23875 or EGBHEG_25975

4. Selenocystathionine L-homocysteine-lyase (deaminating) (rxn03379_c0), EC 4.4.1.13, 4.4.1.6, 4.4.1.8
   H2O + Selenocystathionine -> Pyruvate + NH3 + Selenohomocysteine  (cytosol)
   Genes: EGBHEG_16955 or EGBHEG_23870 or EGBHEG_23875 or EGBHEG_25975

5. S-Alkyl-L-cysteine alkylthiol-lyase (deaminating) (rxn06282_c0), EC 4.4.1.13, 4.4.1.6, 4.4.1.8
   H2O + H+ + S-Alkyl-L-cysteine -> Pyruvate + NH3 + Alkyl thiol  (cytosol)
   Genes: EGBHEG_16955 or EGBHEG_23870 or EGBHEG_23875 or EGBHEG_25975

6. RS-CH2-CH(NH3+)COO- thiol-lyase (deaminating) (rxn06404_c0), EC 4.4.1.13, 4.4.1.6, 4.4.1.8
   H2O + H+ + S-Aryl-L-cysteine -> Pyruvate + NH3 + RSH  (cytosol)
   Genes: EGBHEG_16955 or EGBHEG_23870 or EGBHEG_23875 or EGBHEG_25975

7. L-cystathionine L-homocysteine-lyase (deaminating; pyruvate-forming) (rxn15166_c0), EC 4.4.1.13, 4.4.1.6, 4.4.1.8
   H2O + (2R)-2-azaniumyl-4-{[(2R)-2-azaniumyl-2-carboxylatoethyl]sulfanyl}butanoate -> Pyruvate + NH3 + Homocysteine  (cytosol)
   Genes: EGBHEG_16955 or EGBHEG_23870 or EGBHEG_23875 or EGBHEG_25975

Genes: EGBHEG_14115, EGBHEG_16955, EGBHEG_23870, EGBHEG_23875, EGBHEG_25975